One subsystem of EMBL GEMs Clostridium paraputrificum AGR2156, a genome-scale metabolic model of Clostridium paraputrificum AGR2156: 7 reactions and 2 genes.
The model file names no subsystems; reactions are grouped by the subsystem or pathway that their identifiers have in BiGG, VMH, KEGG or MetaCyc, so a group may be only a fragment of its pathway.

- 3-Oxoadipate [extracellular space] <=> 3-Oxoadipate [periplasm]. 3OXOADPt LPAREN ex RPAREN, no gene assigned.
- Guanine [extracellular space] <=> Guanine [periplasm]. Guanine transport via diffusion (extracellular to periplasm), encoded by G594_RS0116295.
- 4-Hydroxyphenylacetate [extracellular space] <=> 4-Hydroxyphenylacetate [periplasm]. 4-hydroxyphenylacetate transport via diffusion (extracellular to periplasm), encoded by G594_RS0111735.
- Maltose [extracellular space] => Maltose [periplasm]. MaltoseMaltotriose transport via diffusion (extracellular to periplasm) irreversible, no gene assigned.
- Nitrogen [extracellular space] <=> Nitrogen [periplasm]. Nitrogen exchange, diffusion (extra-organism to periplasm), encoded by G594_RS0116295.
- Protoheme [periplasm] => Protoheme [extracellular space]. Protoheme transport irreversible out via diffusion (periplasm to extracellular), no gene assigned.
- Toluene [extracellular space] <=> Toluene [periplasm]. Toluene  outer membrane porin transport, encoded by G594_RS0116295.

Genes: G594_RS0116295, G594_RS0111735

Subsystem: Transport, Outer Membrane